One subsystem of AGORA2 Escherichia coli EC1845, a genome-scale metabolic model of Escherichia coli EC1845, version 2.01: 21 reactions and 22 genes.

reaction | equation | compartment | EC | gene rule | PMID
Lysine biosynthesis AAA pathway 2/AcetylCoA to Lysine | N2-Acetyl-L-aminoadipyl-delta-phosphate + Nicotinamide adenine dinucleotide phosphate - reduced => N2-Acetyl-L-aminoadipate semialdehyde + Nicotinamide adenine dinucleotide phosphate + hydrogenphosphate | cytosol | - | WP_000799956.1 or ECEC1845_RS05570 | -
N2-(D-1-carboxylethyl)-L-lysine:NADP+ oxidoreductase (L-lysine-forming) | Water + Lysopine + Nicotinamide adenine dinucleotide phosphate <=> proton + L-lysine + Nicotinamide adenine dinucleotide phosphate - reduced + Pyruvate | cytosol | - | ECEC1845_RS22985 or WP_001301911.1 | -
Lysine 2,3-aminomutase (EC 5.4.3.2) | L-lysine <=> (3S)-3,6-Diaminohexanoate | cytosol | 5.4.3.2 | ECEC1845_RS01655 | -
lysine decarboxylase | proton + L-lysine => 1,5-Diaminopentane + Carbon dioxide | cytosol | 4.1.1.18 | (WP_000978640.1 or WP_001295380.1) or ECEC1845_RS01725 or ECEC1845_RS24120 | -
Cadaverine aminotranferase | 1,5-Diaminopentane + 2-Oxoglutarate => L-glutamate + Water + proton + Piperideine | cytosol | - | - | -
5-aminopentanoate:2-oxoglutarate aminotransferase | 5-Aminopentanoate + 2-Oxoglutarate <=> L-glutamate + 5-Oxopentanoate | cytosol | 2.6.1.48 | - | -
succinyldiaminopimelate transaminase | 2-Oxoglutarate + N-Succinyl-LL-2,6-diaminoheptanedioate <=> L-glutamate + N-Succinyl-2-L-amino-6-oxoheptanedioate | cytosol | 2.6.1.17 | 1005540.3.3998_8.peg | -
glutarate-semialdehyde:NAD+ oxidoreductase | Water + Nicotinamide adenine dinucleotide + 5-Oxopentanoate <=> Glutarate + 2 proton + Nicotinamide adenine dinucleotide - reduced | cytosol | 1.2.1.20 | - | -
glutaryl-CoA synthetase | ATP + Coenzyme A + Glutarate => ADP + glutaryl-CoA(5-) + hydrogenphosphate | cytosol | 6.2.1.6 | - | -
Piperideine dehydrogenase | 2 Water + Nicotinamide adenine dinucleotide + Piperideine => 5-Aminopentanoate + proton + Nicotinamide adenine dinucleotide - reduced | cytosol | 1.5.1 | - | -
Lysine racemase | L-lysine <=> D-lysine | cytosol | - | ECEC1845_RS10865 or ECEC1845_RS03225 | -
D-2,6-Diaminohexanoic acid 5,6-aminomutase | D-lysine <=> 2,5-Diaminohexanoate | cytosol | - | WP_000045277.1 | -
4-hydroxy-tetrahydrodipicolinate synthase | L-Aspartate 4-semialdehyde + Pyruvate <=> 4-hydroxy-tetrahydrodipicolinate + Water + proton | cytosol | - | 1005540.3.3118.peg | -
4-hydroxy-tetrahydrodipicolinate reductase | 4-hydroxy-tetrahydrodipicolinate + proton + Nicotinamide adenine dinucleotide - reduced <=> Water + Nicotinamide adenine dinucleotide + 2,3,4,5-Tetrahydrodipicolinate | cytosol | - | 1005540.3.8.peg | -
tetrahydrodipicolinate succinylase | Water + Succinyl-CoA + 2,3,4,5-Tetrahydrodipicolinate => Coenzyme A + N-Succinyl-2-L-amino-6-oxoheptanedioate | cytosol | 2.3.1.117 | 1005540.3.143.peg | -
N-acetyl-L,L-diaminopimelate deacetylase | Water + N6-Acetyl-LL-2,6-diaminoheptanedioate <=> LL-2,6-Diaminoheptanedioate + Acetate | cytosol | 3.5.1.47 | 1005540.3.4533_17.peg | -
diaminopimelate epimerase | LL-2,6-Diaminoheptanedioate <=> meso-2,6-Diaminoheptanedioate | cytosol | 5.1.1.7 | ECEC1845_RS03400 or WP_001160654.1 | -
diaminopimelate decarboxylase | meso-2,6-Diaminoheptanedioate + proton => Carbon dioxide + L-lysine | cytosol | 4.1.1.20 | 1005540.3.2747_21.peg | -
HMR 6975 | S-Adenosyl-L-methionine + Peptidyl-L-lysine => Protein N6-Methyl-L-Lysine + S-Adenosyl-L-homocysteine | cytosol | 2.1.1.43 | ECEC1845_RS11395 | -
S-Adenosyl-L-Methionine:Cytochrome-C-L-Lysine N6-Methyltransferase | Protein N6-Methyl-L-Lysine + S-Adenosyl-L-methionine => Protein N6,N6-dimethyl-L-lysine + S-Adenosyl-L-homocysteine | cytosol | 2.1.1.43 | ECEC1845_RS11395 | -
succinyl-diaminopimelate desuccinylase | Water + N-Succinyl-LL-2,6-diaminoheptanedioate => LL-2,6-Diaminoheptanedioate + Succinate | cytosol | 3.5.1.18 | 1005540.3.3111.peg | -

Subsystem: Lysine metabolism